Reactions with no subsystem in Komagataella phaffii GS115 (part 60 of 129)
Subsystem of modelPP_EST (edkerk/pcSecYeastSpecies), a genome-scale metabolic model of Komagataella phaffii GS115. It holds 18090 reactions and 849 genes.

reaction | equation | compartment | EC | gene rule | PMID
16MANASE_no_1_fwd_complex_formation | PAS_chr4_0790_folding → 16MANASE_no_1_fwd_complex | cytoplasm | - | - | -
16MANASE_no_1_rvs_complex_formation | PAS_chr4_0790_folding → 16MANASE_no_1_rvs_complex | cytoplasm | - | - | -
34HPPOR_no_1_fwd_complex_formation | PAS_chr4_0335_folding → 34HPPOR_no_1_fwd_complex | cytoplasm | - | - | -
FLDO_no_1_fwd_complex_formation | PAS_chr3_0377_folding → FLDO_no_1_fwd_complex | cytoplasm | - | - | -
FLDO_no_2_fwd_complex_formation | PAS_chr1-4_0139_folding → FLDO_no_2_fwd_complex | cytoplasm | - | - | -
FTHFCLm_no_1_fwd_complex_formation | PAS_chr4_0247_folding → FTHFCLm_no_1_fwd_complex | cytoplasm | - | - | -
NTP3_no_1_fwd_complex_formation | PAS_chr1-4_0015_folding → NTP3_no_1_fwd_complex | cytoplasm | - | - | -
RNA_no_3_fwd_complex_formation | PAS_chr2-1_0223_folding → RNA_no_3_fwd_complex | cytoplasm | - | - | -
RNA_no_5_fwd_complex_formation | PAS_chr2-2_0309_folding → RNA_no_5_fwd_complex | cytoplasm | - | - | -
RNA_no_11_fwd_complex_formation | PAS_chr4_0344_folding → RNA_no_11_fwd_complex | cytoplasm | - | - | -
ACACT9p_no_1_fwd_complex_formation | PAS_chr2-2_0267_folding → ACACT9p_no_1_fwd_complex | cytoplasm | - | - | -
ACACT9p_no_3_fwd_complex_formation | PAS_chr1-3_0016_folding → ACACT9p_no_3_fwd_complex | cytoplasm | - | - | -
LGTHL_no_1_fwd_complex_formation | PAS_chr4_0842_folding → LGTHL_no_1_fwd_complex | cytoplasm | - | - | -
PDE1_no_2_fwd_complex_formation | PAS_chr1-4_0566_folding → PDE1_no_2_fwd_complex | cytoplasm | - | - | -
13BGH_no_1_fwd_complex_formation | PAS_chr1-4_0082_folding → 13BGH_no_1_fwd_complex | cytoplasm | - | - | -
3HAO_no_1_fwd_complex_formation | PAS_chr2-2_0311_folding → 3HAO_no_1_fwd_complex | cytoplasm | - | - | -
AATA_no_1_fwd_complex_formation | PAS_chr1-4_0608_folding → AATA_no_1_fwd_complex | cytoplasm | - | - | -
AATA_no_1_rvs_complex_formation | PAS_chr1-4_0608_folding → AATA_no_1_rvs_complex | cytoplasm | - | - | -
ABTA_no_1_fwd_complex_formation | PAS_chr4_0677_folding → ABTA_no_1_fwd_complex | cytoplasm | - | - | -
ABTA_no_2_fwd_complex_formation | PAS_chr2-1_0107_folding → ABTA_no_2_fwd_complex | cytoplasm | - | - | -
ABUTDm_no_2_fwd_complex_formation | PAS_chr3_0987_folding → ABUTDm_no_2_fwd_complex | cytoplasm | - | - | -
ABUTDm_no_3_fwd_complex_formation | PAS_chr4_0043_folding → ABUTDm_no_3_fwd_complex | cytoplasm | - | - | -
ABUTDm_no_4_fwd_complex_formation | PAS_chr4_0470_folding → ABUTDm_no_4_fwd_complex | cytoplasm | - | - | -
ACACT4p_no_1_fwd_complex_formation | PAS_chr2-2_0267_folding → ACACT4p_no_1_fwd_complex | cytoplasm | - | - | -
ACACT4p_no_3_fwd_complex_formation | PAS_chr1-3_0016_folding → ACACT4p_no_3_fwd_complex | cytoplasm | - | - | -
ACACT5p_no_1_fwd_complex_formation | PAS_chr2-2_0267_folding → ACACT5p_no_1_fwd_complex | cytoplasm | - | - | -
ACACT5p_no_3_fwd_complex_formation | PAS_chr1-3_0016_folding → ACACT5p_no_3_fwd_complex | cytoplasm | - | - | -
ACACT6p_no_1_fwd_complex_formation | PAS_chr2-2_0267_folding → ACACT6p_no_1_fwd_complex | cytoplasm | - | - | -
ACACT6p_no_3_fwd_complex_formation | PAS_chr1-3_0016_folding → ACACT6p_no_3_fwd_complex | cytoplasm | - | - | -
ACACT7p_no_1_fwd_complex_formation | PAS_chr2-2_0267_folding → ACACT7p_no_1_fwd_complex | cytoplasm | - | - | -
ACACT7p_no_3_fwd_complex_formation | PAS_chr1-3_0016_folding → ACACT7p_no_3_fwd_complex | cytoplasm | - | - | -
ACACT8p_no_1_fwd_complex_formation | PAS_chr2-2_0267_folding → ACACT8p_no_1_fwd_complex | cytoplasm | - | - | -
ACACT8p_no_3_fwd_complex_formation | PAS_chr1-3_0016_folding → ACACT8p_no_3_fwd_complex | cytoplasm | - | - | -
ACCOACr_no_1_fwd_complex_formation | PAS_chr1-4_0249_folding → ACCOACr_no_1_fwd_complex | cytoplasm | - | - | -
ACCOACr_no_1_rvs_complex_formation | PAS_chr1-4_0249_folding → ACCOACr_no_1_rvs_complex | cytoplasm | - | - | -
ACGAM6PS_no_1_fwd_complex_formation | PAS_chr4_0060_folding → ACGAM6PS_no_1_fwd_complex | cytoplasm | - | - | -
ACGAM6PS_no_1_rvs_complex_formation | PAS_chr4_0060_folding → ACGAM6PS_no_1_rvs_complex | cytoplasm | - | - | -
ACOATAm_no_4_fwd_complex_formation | PAS_chr2-1_0224_folding → ACOATAm_no_4_fwd_complex | cytoplasm | - | - | -
ACOATAm_no_4_rvs_complex_formation | PAS_chr2-1_0224_folding → ACOATAm_no_4_rvs_complex | cytoplasm | - | - | -
ACS_no_1_fwd_complex_formation | PAS_chr3_0403_folding → ACS_no_1_fwd_complex | cytoplasm | - | - | -
ACS_no_2_fwd_complex_formation | PAS_chr2-1_0767_folding → ACS_no_2_fwd_complex | cytoplasm | - | - | -
ADCL_no_1_fwd_complex_formation | PAS_chr4_0940_folding → ADCL_no_1_fwd_complex | cytoplasm | - | - | -
ADCS_no_1_fwd_complex_formation | PAS_chr2-2_0075_folding → ADCS_no_1_fwd_complex | cytoplasm | - | - | -
ADMDC_no_1_fwd_complex_formation | PAS_chr2-1_0202_folding → ADMDC_no_1_fwd_complex | cytoplasm | - | - | -
ADNCYC_no_1_fwd_complex_formation | PAS_chr1-4_0566_folding → ADNCYC_no_1_fwd_complex | cytoplasm | - | - | -
ADNCYC_no_2_fwd_complex_formation | PAS_chr4_0356_folding → ADNCYC_no_2_fwd_complex | cytoplasm | - | - | -
ADNK1_no_1_fwd_complex_formation | PAS_chr2-2_0162_folding → ADNK1_no_1_fwd_complex | cytoplasm | - | - | -
ADPT_no_1_fwd_complex_formation | PAS_chr3_1138_folding → ADPT_no_1_fwd_complex | cytoplasm | - | - | -
ADSK_no_1_fwd_complex_formation | PAS_chr3_0667_folding → ADSK_no_1_fwd_complex | cytoplasm | - | - | -
ADSL1r_no_1_fwd_complex_formation | PAS_chr2-2_0329_folding → ADSL1r_no_1_fwd_complex | cytoplasm | - | - | -
ADSL1r_no_1_rvs_complex_formation | PAS_chr2-2_0329_folding → ADSL1r_no_1_rvs_complex | cytoplasm | - | - | -
ADSL2r_no_1_fwd_complex_formation | PAS_chr2-2_0329_folding → ADSL2r_no_1_fwd_complex | cytoplasm | - | - | -
ADSL2r_no_1_rvs_complex_formation | PAS_chr2-2_0329_folding → ADSL2r_no_1_rvs_complex | cytoplasm | - | - | -
ADSS_no_1_fwd_complex_formation | PAS_chr4_0613_folding → ADSS_no_1_fwd_complex | cytoplasm | - | - | -
AHCi_no_1_fwd_complex_formation | PAS_chr3_0890_folding → AHCi_no_1_fwd_complex | cytoplasm | - | - | -
AICART_no_1_fwd_complex_formation | PAS_chr2-1_0660_folding → AICART_no_1_fwd_complex | cytoplasm | - | - | -
AICART_no_1_rvs_complex_formation | PAS_chr2-1_0660_folding → AICART_no_1_rvs_complex | cytoplasm | - | - | -
AIRCr_no_1_fwd_complex_formation | PAS_chr3_0085_folding → AIRCr_no_1_fwd_complex | cytoplasm | - | - | -
AIRCr_no_1_rvs_complex_formation | PAS_chr3_0085_folding → AIRCr_no_1_rvs_complex | cytoplasm | - | - | -
ALCD19y_no_1_fwd_complex_formation | PAS_chr3_0744_folding → ALCD19y_no_1_fwd_complex | cytoplasm | - | - | -
ALCD19y_no_2_fwd_complex_formation | PAS_chr1-1_0360_folding → ALCD19y_no_2_fwd_complex | cytoplasm | - | - | -
ALCD2x_no_1_fwd_complex_formation | PAS_chr3_0006_folding → ALCD2x_no_1_fwd_complex | cytoplasm | - | - | -
ALCD2x_no_1_rvs_complex_formation | PAS_chr3_0006_folding → ALCD2x_no_1_rvs_complex | cytoplasm | - | - | -
ALCD2x_no_2_fwd_complex_formation | PAS_chr1-1_0357_folding → ALCD2x_no_2_fwd_complex | cytoplasm | - | - | -
ALCD2x_no_2_rvs_complex_formation | PAS_chr1-1_0357_folding → ALCD2x_no_2_rvs_complex | cytoplasm | - | - | -
ALCD2x_no_3_fwd_complex_formation | PAS_chr4_0576_folding → ALCD2x_no_3_fwd_complex | cytoplasm | - | - | -
ALCD2x_no_3_rvs_complex_formation | PAS_chr4_0576_folding → ALCD2x_no_3_rvs_complex | cytoplasm | - | - | -
ALDD19x_no_1_fwd_complex_formation | PAS_chr2-1_0453_folding → ALDD19x_no_1_fwd_complex | cytoplasm | - | - | -
ALDD2xm_no_2_fwd_complex_formation | PAS_chr3_0987_folding → ALDD2xm_no_2_fwd_complex | cytoplasm | - | - | -
ALDD2xm_no_3_fwd_complex_formation | PAS_chr4_0043_folding → ALDD2xm_no_3_fwd_complex | cytoplasm | - | - | -
ALDD2xm_no_4_fwd_complex_formation | PAS_chr4_0470_folding → ALDD2xm_no_4_fwd_complex | cytoplasm | - | - | -
ALLTAHr_no_1_fwd_complex_formation | PAS_chr2-1_0749_folding → ALLTAHr_no_1_fwd_complex | cytoplasm | - | - | -
ALLTAHr_no_1_rvs_complex_formation | PAS_chr2-1_0749_folding → ALLTAHr_no_1_rvs_complex | cytoplasm | - | - | -
ALLTNr_no_1_fwd_complex_formation | PAS_chr1-3_0023_folding → ALLTNr_no_1_fwd_complex | cytoplasm | - | - | -
ALLTNr_no_1_rvs_complex_formation | PAS_chr1-3_0023_folding → ALLTNr_no_1_rvs_complex | cytoplasm | - | - | -
ALPHNH_no_1_fwd_complex_formation | PAS_chr4_0173_folding → ALPHNH_no_1_fwd_complex | cytoplasm | - | - | -
AMID3_no_1_fwd_complex_formation | PAS_chr3_0283_folding → AMID3_no_1_fwd_complex | cytoplasm | - | - | -
ANPRT_no_1_fwd_complex_formation | PAS_chr4_0294_folding → ANPRT_no_1_fwd_complex | cytoplasm | - | - | -
ANS_no_1_fwd_complex_formation | PAS_chr3_0962_folding → ANS_no_1_fwd_complex | cytoplasm | - | - | -
ANS_no_2_fwd_complex_formation | PAS_chr2-1_0158_folding → ANS_no_2_fwd_complex | cytoplasm | - | - | -
ANS_no_3_fwd_complex_formation | PAS_chr2-2_0075_folding → ANS_no_3_fwd_complex | cytoplasm | - | - | -
ARGN_no_1_fwd_complex_formation | PAS_chr2-2_0288_folding → ARGN_no_1_fwd_complex | cytoplasm | - | - | -
ARGN_no_2_fwd_complex_formation | PAS_chr4_0684_folding → ARGN_no_2_fwd_complex | cytoplasm | - | - | -
ARGSL_no_1_fwd_complex_formation | PAS_chr1-1_0389_folding → ARGSL_no_1_fwd_complex | cytoplasm | - | - | -
ARGSL_no_1_rvs_complex_formation | PAS_chr1-1_0389_folding → ARGSL_no_1_rvs_complex | cytoplasm | - | - | -
ARGSSr_no_1_fwd_complex_formation | PAS_chr3_0216_folding → ARGSSr_no_1_fwd_complex | cytoplasm | - | - | -
ARGSSr_no_1_rvs_complex_formation | PAS_chr3_0216_folding → ARGSSr_no_1_rvs_complex | cytoplasm | - | - | -
ARGTRS_no_1_fwd_complex_formation | PAS_chr3_0166_folding → ARGTRS_no_1_fwd_complex | cytoplasm | - | - | -
ARGTRSm_no_1_fwd_complex_formation | PAS_chr3_0166_folding → ARGTRSm_no_1_fwd_complex | cytoplasm | - | - | -
ASADi_no_1_fwd_complex_formation | PAS_chr3_0471_folding → ASADi_no_1_fwd_complex | cytoplasm | - | - | -
ASNN_no_1_fwd_complex_formation | PAS_chr3_0591_folding → ASNN_no_1_fwd_complex | cytoplasm | - | - | -
ASNS1_no_1_fwd_complex_formation | PAS_chr3_0675_folding → ASNS1_no_1_fwd_complex | cytoplasm | - | - | -
ASNS1_no_2_fwd_complex_formation | PAS_chr3_0199_folding → ASNS1_no_2_fwd_complex | cytoplasm | - | - | -
ASNTRS_no_1_fwd_complex_formation | PAS_chr1-1_0390_folding → ASNTRS_no_1_fwd_complex | cytoplasm | - | - | -
ASPCT_no_1_fwd_complex_formation | PAS_chr2-2_0142_folding → ASPCT_no_1_fwd_complex | cytoplasm | - | - | -
ASPKi_no_1_fwd_complex_formation | PAS_chr4_0150_folding → ASPKi_no_1_fwd_complex | cytoplasm | - | - | -
ASPTA_no_1_fwd_complex_formation | PAS_chr4_0974_folding → ASPTA_no_1_fwd_complex | cytoplasm | - | - | -
ASPTA_no_1_rvs_complex_formation | PAS_chr4_0974_folding → ASPTA_no_1_rvs_complex | cytoplasm | - | - | -
ASPTAp_no_1_fwd_complex_formation | PAS_chr4_0974_folding → ASPTAp_no_1_fwd_complex | cytoplasm | - | - | -
ASPTAp_no_1_rvs_complex_formation | PAS_chr4_0974_folding → ASPTAp_no_1_rvs_complex | cytoplasm | - | - | -
ASPTRS_no_1_fwd_complex_formation | PAS_chr1-4_0095_folding → ASPTRS_no_1_fwd_complex | cytoplasm | - | - | -
ATPATF1_no_1_fwd_complex_formation | PAS_chr1-1_0323_folding → ATPATF1_no_1_fwd_complex | cytoplasm | - | - | -
ATPPRT_no_1_fwd_complex_formation | PAS_chr1-4_0234_folding → ATPPRT_no_1_fwd_complex | cytoplasm | - | - | -
BACCL_no_1_fwd_complex_formation | PAS_chr3_0569_folding → BACCL_no_1_fwd_complex | cytoplasm | - | - | -
BPNT_no_1_fwd_complex_formation | PAS_chr2-1_0547_folding → BPNT_no_1_fwd_complex | cytoplasm | - | - | -
C3STDH1_no_1_fwd_complex_formation | PAS_chr1-4_0604_folding → C3STDH1_no_1_fwd_complex | cytoplasm | - | - | -
C3STKR1_no_1_fwd_complex_formation | PAS_chr2-1_0628_folding → C3STKR1_no_1_fwd_complex | cytoplasm | - | - | -
CBPS_no_2_fwd_complex_formation | PAS_chr2-2_0142_folding → CBPS_no_2_fwd_complex | cytoplasm | - | - | -
CHOLK_no_1_fwd_complex_formation | PAS_chr1-4_0390_folding → CHOLK_no_1_fwd_complex | cytoplasm | - | - | -
CHORM_no_1_fwd_complex_formation | PAS_chr4_0437_folding → CHORM_no_1_fwd_complex | cytoplasm | - | - | -
CHORM_no_2_fwd_complex_formation | PAS_chr4_0050_folding → CHORM_no_2_fwd_complex | cytoplasm | - | - | -
CHORS_no_1_fwd_complex_formation | PAS_chr2-1_0637_folding → CHORS_no_1_fwd_complex | cytoplasm | - | - | -
CHRPL_no_1_fwd_complex_formation | PAS_chr2-2_0075_folding → CHRPL_no_1_fwd_complex | cytoplasm | - | - | -
CHRPL_no_2_fwd_complex_formation | PAS_chr3_0962_folding → CHRPL_no_2_fwd_complex | cytoplasm | - | - | -
CPPPGO_no_1_fwd_complex_formation | PAS_chr3_0943_folding → CPPPGO_no_1_fwd_complex | cytoplasm | - | - | -
CSNATr_no_1_fwd_complex_formation | PAS_chr1-4_0074_folding → CSNATr_no_1_fwd_complex | cytoplasm | - | - | -
CSNATr_no_1_rvs_complex_formation | PAS_chr1-4_0074_folding → CSNATr_no_1_rvs_complex | cytoplasm | - | - | -
CSNATr_no_2_fwd_complex_formation | PAS_chr3_0761_folding → CSNATr_no_2_fwd_complex | cytoplasm | - | - | -
CSNATr_no_2_rvs_complex_formation | PAS_chr3_0761_folding → CSNATr_no_2_rvs_complex | cytoplasm | - | - | -
CSND_no_1_fwd_complex_formation | PAS_chr2-1_0047_folding → CSND_no_1_fwd_complex | cytoplasm | - | - | -
CYSTGL_no_1_fwd_complex_formation | PAS_chr1-4_0489_folding → CYSTGL_no_1_fwd_complex | cytoplasm | - | - | -
CYSTL_no_1_fwd_complex_formation | PAS_chr2-1_0358_folding → CYSTL_no_1_fwd_complex | cytoplasm | - | - | -
CYSTS_no_1_fwd_complex_formation | PAS_chr2-2_0137_folding → CYSTS_no_1_fwd_complex | cytoplasm | - | - | -
CYTD_no_1_fwd_complex_formation | PAS_chr3_0726_folding → CYTD_no_1_fwd_complex | cytoplasm | - | - | -
CYTDK2_no_1_fwd_complex_formation | PAS_chr2-1_0770_folding → CYTDK2_no_1_fwd_complex | cytoplasm | - | - | -
CYTK1_no_1_fwd_complex_formation | PAS_chr2-1_0543_folding → CYTK1_no_1_fwd_complex | cytoplasm | - | - | -
CYTK1_no_1_rvs_complex_formation | PAS_chr2-1_0543_folding → CYTK1_no_1_rvs_complex | cytoplasm | - | - | -
CYTK2_no_1_fwd_complex_formation | PAS_chr2-1_0543_folding → CYTK2_no_1_fwd_complex | cytoplasm | - | - | -
CYTK2_no_1_rvs_complex_formation | PAS_chr2-1_0543_folding → CYTK2_no_1_rvs_complex | cytoplasm | - | - | -
DADK_no_1_fwd_complex_formation | PAS_chr3_0257_folding → DADK_no_1_fwd_complex | cytoplasm | - | - | -
DADK_no_1_rvs_complex_formation | PAS_chr3_0257_folding → DADK_no_1_rvs_complex | cytoplasm | - | - | -
DAGPYP_PP_no_3_fwd_complex_formation | PAS_chr3_0512_folding → DAGPYP_PP_no_3_fwd_complex | cytoplasm | - | - | -
DAGPYPer_PP_no_2_fwd_complex_formation | PAS_chr3_0512_folding → DAGPYPer_PP_no_2_fwd_complex | cytoplasm | - | - | -
DB4PS_no_1_fwd_complex_formation | PAS_chr3_0167_folding → DB4PS_no_1_fwd_complex | cytoplasm | - | - | -
DDPA_no_1_fwd_complex_formation | PAS_chr1-4_0218_folding → DDPA_no_1_fwd_complex | cytoplasm | - | - | -
DDPA_no_2_fwd_complex_formation | PAS_chr3_0936_folding → DDPA_no_2_fwd_complex | cytoplasm | - | - | -
DDPA_no_3_fwd_complex_formation | PAS_chr2-1_0473_folding → DDPA_no_3_fwd_complex | cytoplasm | - | - | -
DGK1_no_1_fwd_complex_formation | PAS_chr2-2_0219_folding → DGK1_no_1_fwd_complex | cytoplasm | - | - | -
DGK1_no_1_rvs_complex_formation | PAS_chr2-2_0219_folding → DGK1_no_1_rvs_complex | cytoplasm | - | - | -
DHAK_no_1_fwd_complex_formation | PAS_chr3_0841_folding → DHAK_no_1_fwd_complex | cytoplasm | - | - | -
DHFRi_no_1_fwd_complex_formation | PAS_chr1-4_0697_folding → DHFRi_no_1_fwd_complex | cytoplasm | - | - | -
DHFS_no_1_fwd_complex_formation | PAS_chr1-4_0009_folding → DHFS_no_1_fwd_complex | cytoplasm | - | - | -
DHFS_no_2_fwd_complex_formation | PAS_chr4_0196_folding → DHFS_no_2_fwd_complex | cytoplasm | - | - | -
DHNPAm_no_1_fwd_complex_formation | PAS_chr2-2_0302_folding → DHNPAm_no_1_fwd_complex | cytoplasm | - | - | -
DHORTS_no_1_fwd_complex_formation | PAS_chr2-2_0142_folding → DHORTS_no_1_fwd_complex | cytoplasm | - | - | -
DHORTS_no_1_rvs_complex_formation | PAS_chr2-2_0142_folding → DHORTS_no_1_rvs_complex | cytoplasm | - | - | -
DHORTS_no_2_fwd_complex_formation | PAS_chr2-1_0593_folding → DHORTS_no_2_fwd_complex | cytoplasm | - | - | -
DHORTS_no_2_rvs_complex_formation | PAS_chr2-1_0593_folding → DHORTS_no_2_rvs_complex | cytoplasm | - | - | -
DHQS_no_1_fwd_complex_formation | PAS_chr3_0506_folding → DHQS_no_1_fwd_complex | cytoplasm | - | - | -
DHQTi_no_1_fwd_complex_formation | PAS_chr3_0506_folding → DHQTi_no_1_fwd_complex | cytoplasm | - | - | -
DIPS_no_1_fwd_complex_formation | PAS_chr2-1_0577_folding → DIPS_no_1_fwd_complex | cytoplasm | - | - | -
DMATT_no_1_fwd_complex_formation | PAS_chr1-4_0314_folding → DMATT_no_1_fwd_complex | cytoplasm | - | - | -
DMATT_no_2_fwd_complex_formation | PAS_chr3_1007_folding → DMATT_no_2_fwd_complex | cytoplasm | - | - | -
DPMVD_no_1_fwd_complex_formation | PAS_chr1-4_0003_folding → DPMVD_no_1_fwd_complex | cytoplasm | - | - | -
DPR_no_1_fwd_complex_formation | PAS_chr4_0968_folding → DPR_no_1_fwd_complex | cytoplasm | - | - | -
DTMPK_no_1_fwd_complex_formation | PAS_chr3_0262_folding → DTMPK_no_1_fwd_complex | cytoplasm | - | - | -
DTMPK_no_1_rvs_complex_formation | PAS_chr3_0262_folding → DTMPK_no_1_rvs_complex | cytoplasm | - | - | -
DUTPDP_no_1_fwd_complex_formation | PAS_chr3_1255_folding → DUTPDP_no_1_fwd_complex | cytoplasm | - | - | -
DUTPDP_no_2_fwd_complex_formation | PAS_chr2-1_0478_folding → DUTPDP_no_2_fwd_complex | cytoplasm | - | - | -
ECOAH11p_no_2_fwd_complex_formation | PAS_chr4_0338_folding → ECOAH11p_no_2_fwd_complex | cytoplasm | - | - | -
ECOAH11p_no_2_rvs_complex_formation | PAS_chr4_0338_folding → ECOAH11p_no_2_rvs_complex | cytoplasm | - | - | -
ECOAH4p_no_2_fwd_complex_formation | PAS_chr4_0338_folding → ECOAH4p_no_2_fwd_complex | cytoplasm | - | - | -
ECOAH4p_no_2_rvs_complex_formation | PAS_chr4_0338_folding → ECOAH4p_no_2_rvs_complex | cytoplasm | - | - | -
ECOAH5p_no_2_fwd_complex_formation | PAS_chr4_0338_folding → ECOAH5p_no_2_fwd_complex | cytoplasm | - | - | -
ECOAH5p_no_2_rvs_complex_formation | PAS_chr4_0338_folding → ECOAH5p_no_2_rvs_complex | cytoplasm | - | - | -
ECOAH6p_no_2_fwd_complex_formation | PAS_chr4_0338_folding → ECOAH6p_no_2_fwd_complex | cytoplasm | - | - | -
ECOAH6p_no_2_rvs_complex_formation | PAS_chr4_0338_folding → ECOAH6p_no_2_rvs_complex | cytoplasm | - | - | -
ECOAH7p_no_2_fwd_complex_formation | PAS_chr4_0338_folding → ECOAH7p_no_2_fwd_complex | cytoplasm | - | - | -
ECOAH7p_no_2_rvs_complex_formation | PAS_chr4_0338_folding → ECOAH7p_no_2_rvs_complex | cytoplasm | - | - | -
ECOAH8p_no_2_fwd_complex_formation | PAS_chr4_0338_folding → ECOAH8p_no_2_fwd_complex | cytoplasm | - | - | -
ECOAH8p_no_2_rvs_complex_formation | PAS_chr4_0338_folding → ECOAH8p_no_2_rvs_complex | cytoplasm | - | - | -
EHGLAT_no_2_fwd_complex_formation | PAS_chr4_0974_folding → EHGLAT_no_2_fwd_complex | cytoplasm | - | - | -
ENO_no_1_fwd_complex_formation | PAS_chr3_0082_folding → ENO_no_1_fwd_complex | cytoplasm | - | - | -
ENO_no_1_rvs_complex_formation | PAS_chr3_0082_folding → ENO_no_1_rvs_complex | cytoplasm | - | - | -
ETHAK_no_1_fwd_complex_formation | PAS_chr1-4_0390_folding → ETHAK_no_1_fwd_complex | cytoplasm | - | - | -
FACOAL160_no_1_fwd_complex_formation | PAS_chr2-1_0785_folding → FACOAL160_no_1_fwd_complex | cytoplasm | - | - | -
FACOAL160_no_2_fwd_complex_formation | PAS_chr4_0352_folding → FACOAL160_no_2_fwd_complex | cytoplasm | - | - | -
FACOAL181_no_1_fwd_complex_formation | PAS_chr2-1_0785_folding → FACOAL181_no_1_fwd_complex | cytoplasm | - | - | -
FACOAL181_no_2_fwd_complex_formation | PAS_chr4_0352_folding → FACOAL181_no_2_fwd_complex | cytoplasm | - | - | -
FACOAL182_no_1_fwd_complex_formation | PAS_chr2-1_0785_folding → FACOAL182_no_1_fwd_complex | cytoplasm | - | - | -
FACOAL182_no_2_fwd_complex_formation | PAS_chr4_0352_folding → FACOAL182_no_2_fwd_complex | cytoplasm | - | - | -
FBP26_no_1_fwd_complex_formation | PAS_chr2-1_0110_folding → FBP26_no_1_fwd_complex | cytoplasm | - | - | -
FBP26_no_2_fwd_complex_formation | PAS_chr2-1_0870_folding → FBP26_no_2_fwd_complex | cytoplasm | - | - | -
FDH_no_1_fwd_complex_formation | PAS_chr3_0932_folding → FDH_no_1_fwd_complex | cytoplasm | - | - | -
FDH_no_2_fwd_complex_formation | PAS_chr4_0593_folding → FDH_no_2_fwd_complex | cytoplasm | - | - | -
FMNAT_no_1_fwd_complex_formation | PAS_chr1-3_0240_folding → FMNAT_no_1_fwd_complex | cytoplasm | - | - | -
FRTT_no_1_fwd_complex_formation | PAS_chr3_1007_folding → FRTT_no_1_fwd_complex | cytoplasm | - | - | -
FTHFCL_no_1_fwd_complex_formation | PAS_chr4_0247_folding → FTHFCL_no_1_fwd_complex | cytoplasm | - | - | -
G3PT_no_1_fwd_complex_formation | PAS_chr2-1_0016_folding → G3PT_no_1_fwd_complex | cytoplasm | - | - | -
G5SD_no_1_fwd_complex_formation | PAS_chr4_0665_folding → G5SD_no_1_fwd_complex | cytoplasm | - | - | -
G6PDH2_no_1_fwd_complex_formation | PAS_chr2-1_0308_folding → G6PDH2_no_1_fwd_complex | cytoplasm | - | - | -
GALU_no_1_fwd_complex_formation | PAS_chr1-3_0122_folding → GALU_no_1_fwd_complex | cytoplasm | - | - | -
GALU_no_1_rvs_complex_formation | PAS_chr1-3_0122_folding → GALU_no_1_rvs_complex | cytoplasm | - | - | -
GAPD_no_1_fwd_complex_formation | PAS_chr2-1_0437_folding → GAPD_no_1_fwd_complex | cytoplasm | - | - | -
GAPD_no_1_rvs_complex_formation | PAS_chr2-1_0437_folding → GAPD_no_1_rvs_complex | cytoplasm | - | - | -
GARFTi_no_1_fwd_complex_formation | PAS_chr2-1_0121_folding → GARFTi_no_1_fwd_complex | cytoplasm | - | - | -
GF6PTA_no_1_fwd_complex_formation | PAS_chr2-1_0626_folding → GF6PTA_no_1_fwd_complex | cytoplasm | - | - | -
GHMT2r_no_1_fwd_complex_formation | PAS_chr4_0415_folding → GHMT2r_no_1_fwd_complex | cytoplasm | - | - | -
GHMT2r_no_1_rvs_complex_formation | PAS_chr4_0415_folding → GHMT2r_no_1_rvs_complex | cytoplasm | - | - | -
GK1_no_1_fwd_complex_formation | PAS_chr2-2_0219_folding → GK1_no_1_fwd_complex | cytoplasm | - | - | -
GK1_no_1_rvs_complex_formation | PAS_chr2-2_0219_folding → GK1_no_1_rvs_complex | cytoplasm | - | - | -
GLCGSD_no_2_fwd_complex_formation | PAS_chr2-2_0437_folding → GLCGSD_no_2_fwd_complex | cytoplasm | - | - | -
GLCP_no_1_fwd_complex_formation | PAS_chr2-1_0173_folding → GLCP_no_1_fwd_complex | cytoplasm | - | - | -
GLCS2_no_1_fwd_complex_formation | PAS_chr4_0847_folding → GLCS2_no_1_fwd_complex | cytoplasm | - | - | -
GLCS2_no_2_fwd_complex_formation | PAS_chr3_0781_folding → GLCS2_no_2_fwd_complex | cytoplasm | - | - | -
GLNS_no_1_fwd_complex_formation | PAS_chr4_0785_folding → GLNS_no_1_fwd_complex | cytoplasm | - | - | -
GLNTRS_no_1_fwd_complex_formation | PAS_chr3_0285_folding → GLNTRS_no_1_fwd_complex | cytoplasm | - | - | -
GLPT_no_1_fwd_complex_formation | PAS_chr3_1025_folding → GLPT_no_1_fwd_complex | cytoplasm | - | - | -
GLU5K_no_1_fwd_complex_formation | PAS_chr3_0294_folding → GLU5K_no_1_fwd_complex | cytoplasm | - | - | -
GLUDC_no_1_fwd_complex_formation | PAS_chr3_0965_folding → GLUDC_no_1_fwd_complex | cytoplasm | - | - | -
GLUDC_no_2_fwd_complex_formation | PAS_chr2-1_0343_folding → GLUDC_no_2_fwd_complex | cytoplasm | - | - | -
GLUDxi_no_1_fwd_complex_formation | PAS_chr2-1_0311_folding → GLUDxi_no_1_fwd_complex | cytoplasm | - | - | -
GLUPRT_no_1_fwd_complex_formation | PAS_chr1-1_0430_folding → GLUPRT_no_1_fwd_complex | cytoplasm | - | - | -
GLUSx_no_1_fwd_complex_formation | PAS_chr3_1024_folding → GLUSx_no_1_fwd_complex | cytoplasm | - | - | -
GLUTRS_no_1_fwd_complex_formation | PAS_chr1-4_0598_folding → GLUTRS_no_1_fwd_complex | cytoplasm | - | - | -
GLYK_no_1_fwd_complex_formation | PAS_chr4_0783_folding → GLYK_no_1_fwd_complex | cytoplasm | - | - | -
GLYOX_no_1_fwd_complex_formation | PAS_chr3_0783_folding → GLYOX_no_1_fwd_complex | cytoplasm | - | - | -
GLYTRS_no_1_fwd_complex_formation | PAS_chr3_0376_folding → GLYTRS_no_1_fwd_complex | cytoplasm | - | - | -
GMPS2_no_1_fwd_complex_formation | PAS_chr1-3_0191_folding → GMPS2_no_1_fwd_complex | cytoplasm | - | - | -
GND_no_1_fwd_complex_formation | PAS_chr3_0277_folding → GND_no_1_fwd_complex | cytoplasm | - | - | -
GPDDA1_no_1_fwd_complex_formation | PAS_chr2-2_0314_folding → GPDDA1_no_1_fwd_complex | cytoplasm | - | - | -
GRTT_no_1_fwd_complex_formation | PAS_chr1-4_0314_folding → GRTT_no_1_fwd_complex | cytoplasm | - | - | -
GRTT_no_2_fwd_complex_formation | PAS_chr3_1007_folding → GRTT_no_2_fwd_complex | cytoplasm | - | - | -
GTHO_no_1_fwd_complex_formation | PAS_chr2-1_0060_folding → GTHO_no_1_fwd_complex | cytoplasm | - | - | -
GTHPm_no_2_fwd_complex_formation | PAS_chr2-2_0382_folding → GTHPm_no_2_fwd_complex | cytoplasm | - | - | -
GTHS_no_1_fwd_complex_formation | PAS_chr1-4_0496_folding → GTHS_no_1_fwd_complex | cytoplasm | - | - | -
GTPCII_no_1_fwd_complex_formation | PAS_chr2-1_0736_folding → GTPCII_no_1_fwd_complex | cytoplasm | - | - | -
GTPH1_no_2_fwd_complex_formation | PAS_chr3_1255_folding → GTPH1_no_2_fwd_complex | cytoplasm | - | - | -
GUAD_no_1_fwd_complex_formation | PAS_chr1-4_0524_folding → GUAD_no_1_fwd_complex | cytoplasm | - | - | -
GUAPRT_no_1_fwd_complex_formation | PAS_chr3_0887_folding → GUAPRT_no_1_fwd_complex | cytoplasm | - | - | -
HACD10p_no_2_fwd_complex_formation | PAS_chr4_0988_folding → HACD10p_no_2_fwd_complex | cytoplasm | - | - | -
HACD10p_no_2_rvs_complex_formation | PAS_chr4_0988_folding → HACD10p_no_2_rvs_complex | cytoplasm | - | - | -
HACD4p_no_2_fwd_complex_formation | PAS_chr4_0988_folding → HACD4p_no_2_fwd_complex | cytoplasm | - | - | -
HACD4p_no_2_rvs_complex_formation | PAS_chr4_0988_folding → HACD4p_no_2_rvs_complex | cytoplasm | - | - | -
HACD5p_no_2_fwd_complex_formation | PAS_chr4_0988_folding → HACD5p_no_2_fwd_complex | cytoplasm | - | - | -
HACD5p_no_2_rvs_complex_formation | PAS_chr4_0988_folding → HACD5p_no_2_rvs_complex | cytoplasm | - | - | -
HACD6p_no_2_fwd_complex_formation | PAS_chr4_0988_folding → HACD6p_no_2_fwd_complex | cytoplasm | - | - | -
HACD6p_no_2_rvs_complex_formation | PAS_chr4_0988_folding → HACD6p_no_2_rvs_complex | cytoplasm | - | - | -
HACD7p_no_2_fwd_complex_formation | PAS_chr4_0988_folding → HACD7p_no_2_fwd_complex | cytoplasm | - | - | -
HACD7p_no_2_rvs_complex_formation | PAS_chr4_0988_folding → HACD7p_no_2_rvs_complex | cytoplasm | - | - | -
HACD8p_no_2_fwd_complex_formation | PAS_chr4_0988_folding → HACD8p_no_2_fwd_complex | cytoplasm | - | - | -
HACD8p_no_2_rvs_complex_formation | PAS_chr4_0988_folding → HACD8p_no_2_rvs_complex | cytoplasm | - | - | -
HCITSm_no_2_fwd_complex_formation | PAS_chr1-1_0313_folding → HCITSm_no_2_fwd_complex | cytoplasm | - | - | -
HCYSMT_no_1_fwd_complex_formation | PAS_chr4_0664_folding → HCYSMT_no_1_fwd_complex | cytoplasm | - | - | -
HCYSMT_no_2_fwd_complex_formation | PAS_chr2-1_0160_folding → HCYSMT_no_2_fwd_complex | cytoplasm | - | - | -
HETZK_no_1_fwd_complex_formation | PAS_chr3_0648_folding → HETZK_no_1_fwd_complex | cytoplasm | - | - | -
HETZK_no_2_fwd_complex_formation | PAS_chr3_0843_folding → HETZK_no_2_fwd_complex | cytoplasm | - | - | -
HEX1_no_1_fwd_complex_formation | PAS_chr3_1192_folding → HEX1_no_1_fwd_complex | cytoplasm | - | - | -
HEX1_no_2_fwd_complex_formation | PAS_chr4_0624_folding → HEX1_no_2_fwd_complex | cytoplasm | - | - | -
HEX1_no_3_fwd_complex_formation | PAS_chr1-4_0447_folding → HEX1_no_3_fwd_complex | cytoplasm | - | - | -
HEX1_no_4_fwd_complex_formation | PAS_chr1-4_0561_folding → HEX1_no_4_fwd_complex | cytoplasm | - | - | -
HEX4_no_1_fwd_complex_formation | PAS_chr3_1192_folding → HEX4_no_1_fwd_complex | cytoplasm | - | - | -
HEX4_no_2_fwd_complex_formation | PAS_chr4_0624_folding → HEX4_no_2_fwd_complex | cytoplasm | - | - | -
HEX4_no_3_fwd_complex_formation | PAS_chr1-4_0447_folding → HEX4_no_3_fwd_complex | cytoplasm | - | - | -
HEX4_no_4_fwd_complex_formation | PAS_chr1-4_0561_folding → HEX4_no_4_fwd_complex | cytoplasm | - | - | -
HEX7_no_1_fwd_complex_formation | PAS_chr3_1192_folding → HEX7_no_1_fwd_complex | cytoplasm | - | - | -
HEX7_no_2_fwd_complex_formation | PAS_chr4_0624_folding → HEX7_no_2_fwd_complex | cytoplasm | - | - | -
HEX7_no_3_fwd_complex_formation | PAS_chr1-4_0447_folding → HEX7_no_3_fwd_complex | cytoplasm | - | - | -
HEX7_no_4_fwd_complex_formation | PAS_chr1-4_0561_folding → HEX7_no_4_fwd_complex | cytoplasm | - | - | -
HISTP_no_1_fwd_complex_formation | PAS_chr1-1_0397_folding → HISTP_no_1_fwd_complex | cytoplasm | - | - | -
HKYNH_no_1_fwd_complex_formation | PAS_chr3_1194_folding → HKYNH_no_1_fwd_complex | cytoplasm | - | - | -
HMBS_no_1_fwd_complex_formation | PAS_chr1-4_0303_folding → HMBS_no_1_fwd_complex | cytoplasm | - | - | -
HMGCOAS_no_1_fwd_complex_formation | PAS_chr2-1_0191_folding → HMGCOAS_no_1_fwd_complex | cytoplasm | - | - | -
HMGCOAS_no_1_rvs_complex_formation | PAS_chr2-1_0191_folding → HMGCOAS_no_1_rvs_complex | cytoplasm | - | - | -
HPPKm_no_1_fwd_complex_formation | PAS_chr2-2_0302_folding → HPPKm_no_1_fwd_complex | cytoplasm | - | - | -
HSDxi_no_1_fwd_complex_formation | PAS_chr1-4_0049_folding → HSDxi_no_1_fwd_complex | cytoplasm | - | - | -
HSDyi_no_1_fwd_complex_formation | PAS_chr1-4_0049_folding → HSDyi_no_1_fwd_complex | cytoplasm | - | - | -
HSERTA_no_1_fwd_complex_formation | PAS_chr4_0865_folding → HSERTA_no_1_fwd_complex | cytoplasm | - | - | -
HSK_no_1_fwd_complex_formation | PAS_chr3_0899_folding → HSK_no_1_fwd_complex | cytoplasm | - | - | -
HSTPT_no_1_fwd_complex_formation | PAS_chr2-1_0684_folding → HSTPT_no_1_fwd_complex | cytoplasm | - | - | -
HXPRT_no_1_fwd_complex_formation | PAS_chr2-1_0681_folding → HXPRT_no_1_fwd_complex | cytoplasm | - | - | -
HXPRT_no_2_fwd_complex_formation | PAS_chr3_0887_folding → HXPRT_no_2_fwd_complex | cytoplasm | - | - | -
ICL_no_1_fwd_complex_formation | PAS_chr1-4_0338_folding → ICL_no_1_fwd_complex | cytoplasm | - | - | -
GLYCLTDy_no_1_fwd_complex_formation | PAS_chr4_0593_folding → GLYCLTDy_no_1_fwd_complex | cytoplasm | - | - | -
GLYCLTDy_no_1_rvs_complex_formation | PAS_chr4_0593_folding → GLYCLTDy_no_1_rvs_complex | cytoplasm | - | - | -
IG3PS_no_1_fwd_complex_formation | PAS_chr4_0703_folding → IG3PS_no_1_fwd_complex | cytoplasm | - | - | -
IGPDH_no_1_fwd_complex_formation | PAS_chr3_0788_folding → IGPDH_no_1_fwd_complex | cytoplasm | - | - | -
IGPS_no_1_fwd_complex_formation | PAS_chr3_0962_folding → IGPS_no_1_fwd_complex | cytoplasm | - | - | -
ILETRS_no_1_fwd_complex_formation | PAS_chr4_0709_folding → ILETRS_no_1_fwd_complex | cytoplasm | - | - | -
IMPC_no_1_fwd_complex_formation | PAS_chr2-1_0660_folding → IMPC_no_1_fwd_complex | cytoplasm | - | - | -
IMPC_no_1_rvs_complex_formation | PAS_chr2-1_0660_folding → IMPC_no_1_rvs_complex | cytoplasm | - | - | -
IPDDI_no_1_fwd_complex_formation | PAS_chr1-4_0429_folding → IPDDI_no_1_fwd_complex | cytoplasm | - | - | -
IPDDI_no_1_rvs_complex_formation | PAS_chr1-4_0429_folding → IPDDI_no_1_rvs_complex | cytoplasm | - | - | -
IPMD_no_1_fwd_complex_formation | PAS_chr3_0039_folding → IPMD_no_1_fwd_complex | cytoplasm | - | - | -
IPPMIa_no_1_fwd_complex_formation | PAS_chr2-1_0368_folding → IPPMIa_no_1_fwd_complex | cytoplasm | - | - | -
IPPMIa_no_1_rvs_complex_formation | PAS_chr2-1_0368_folding → IPPMIa_no_1_rvs_complex | cytoplasm | - | - | -
IPPMIb_no_1_fwd_complex_formation | PAS_chr2-1_0368_folding → IPPMIb_no_1_fwd_complex | cytoplasm | - | - | -
IPPMIb_no_1_rvs_complex_formation | PAS_chr2-1_0368_folding → IPPMIb_no_1_rvs_complex | cytoplasm | - | - | -
IPPS_no_1_fwd_complex_formation | PAS_chr2-1_0415_folding → IPPS_no_1_fwd_complex | cytoplasm | - | - | -
KYN_no_1_fwd_complex_formation | PAS_chr3_1194_folding → KYN_no_1_fwd_complex | cytoplasm | - | - | -
LEUTRS_no_1_fwd_complex_formation | PAS_chr4_0393_folding → LEUTRS_no_1_fwd_complex | cytoplasm | - | - | -
LEUTRSm_no_1_fwd_complex_formation | PAS_chr1-4_0534_folding → LEUTRSm_no_1_fwd_complex | cytoplasm | - | - | -
LNSTLS_no_1_fwd_complex_formation | PAS_chr2-1_0391_folding → LNSTLS_no_1_fwd_complex | cytoplasm | - | - | -
LYSTRS_no_1_fwd_complex_formation | PAS_chr3_0949_folding → LYSTRS_no_1_fwd_complex | cytoplasm | - | - | -
MALS_no_1_fwd_complex_formation | PAS_chr4_0191_folding → MALS_no_1_fwd_complex | cytoplasm | - | - | -
MALSp_no_1_fwd_complex_formation | PAS_chr4_0191_folding → MALSp_no_1_fwd_complex | cytoplasm | - | - | -
MALtm_no_1_fwd_complex_formation | PAS_chr1-1_0402_folding → MALtm_no_1_fwd_complex | cytoplasm | - | - | -
MAN1PT_no_1_fwd_complex_formation | PAS_chr2-1_0093_folding → MAN1PT_no_1_fwd_complex | cytoplasm | - | - | -
MAN1PT_no_2_fwd_complex_formation | PAS_chr3_0870_folding → MAN1PT_no_2_fwd_complex | cytoplasm | - | - | -
MAN6PI_no_1_fwd_complex_formation | PAS_chr3_1115_folding → MAN6PI_no_1_fwd_complex | cytoplasm | - | - | -
MAN6PI_no_1_rvs_complex_formation | PAS_chr3_1115_folding → MAN6PI_no_1_rvs_complex | cytoplasm | - | - | -
MCOATAm_no_4_fwd_complex_formation | PAS_chr2-1_0224_folding → MCOATAm_no_4_fwd_complex | cytoplasm | - | - | -
MCOATAm_no_4_rvs_complex_formation | PAS_chr2-1_0224_folding → MCOATAm_no_4_rvs_complex | cytoplasm | - | - | -
MDH_no_1_fwd_complex_formation | PAS_chr4_0815_folding → MDH_no_1_fwd_complex | cytoplasm | - | - | -
MDH_no_1_rvs_complex_formation | PAS_chr4_0815_folding → MDH_no_1_rvs_complex | cytoplasm | - | - | -
MDHp_no_1_fwd_complex_formation | PAS_chr4_0815_folding → MDHp_no_1_fwd_complex | cytoplasm | - | - | -
MDHp_no_1_rvs_complex_formation | PAS_chr4_0815_folding → MDHp_no_1_rvs_complex | cytoplasm | - | - | -
MDRPD_no_1_fwd_complex_formation | PAS_chr4_0280_folding → MDRPD_no_1_fwd_complex | cytoplasm | - | - | -
METAT_no_1_fwd_complex_formation | PAS_chr3_0876_folding → METAT_no_1_fwd_complex | cytoplasm | - | - | -
METS_no_1_fwd_complex_formation | PAS_chr2-1_0160_folding → METS_no_1_fwd_complex | cytoplasm | - | - | -
METS_no_2_fwd_complex_formation | PAS_chr4_0664_folding → METS_no_2_fwd_complex | cytoplasm | - | - | -
METTRS_no_1_fwd_complex_formation | PAS_chr2-1_0346_folding → METTRS_no_1_fwd_complex | cytoplasm | - | - | -
MEVK1_no_1_fwd_complex_formation | PAS_chr1-3_0187_folding → MEVK1_no_1_fwd_complex | cytoplasm | - | - | -
MI1PP_no_1_fwd_complex_formation | PAS_chr4_0730_folding → MI1PP_no_1_fwd_complex | cytoplasm | - | - | -
MTHFR3_no_1_fwd_complex_formation | PAS_chr2-2_0145_folding → MTHFR3_no_1_fwd_complex | cytoplasm | - | - | -
MTHFR3_no_2_fwd_complex_formation | PAS_chr2-2_0182_folding → MTHFR3_no_2_fwd_complex | cytoplasm | - | - | -
MTRI_no_1_fwd_complex_formation | PAS_chr1-4_0545_folding → MTRI_no_1_fwd_complex | cytoplasm | - | - | -
MTRI_no_1_rvs_complex_formation | PAS_chr1-4_0545_folding → MTRI_no_1_rvs_complex | cytoplasm | - | - | -
NADK_no_1_fwd_complex_formation | PAS_chr4_0912_folding → NADK_no_1_fwd_complex | cytoplasm | - | - | -
NADKm_no_2_fwd_complex_formation | PAS_chr4_0912_folding → NADKm_no_2_fwd_complex | cytoplasm | - | - | -
NADS1_no_1_fwd_complex_formation | PAS_chr4_0233_folding → NADS1_no_1_fwd_complex | cytoplasm | - | - | -
NAPRT_no_1_fwd_complex_formation | PAS_chr2-1_0221_folding → NAPRT_no_1_fwd_complex | cytoplasm | - | - | -
NAPRTm_no_1_fwd_complex_formation | PAS_chr2-1_0221_folding → NAPRTm_no_1_fwd_complex | cytoplasm | - | - | -
NDPK1_no_1_fwd_complex_formation | PAS_chr2-2_0059_folding → NDPK1_no_1_fwd_complex | cytoplasm | - | - | -
NDPK1_no_1_rvs_complex_formation | PAS_chr2-2_0059_folding → NDPK1_no_1_rvs_complex | cytoplasm | - | - | -
NDPK1_no_2_fwd_complex_formation | PAS_chr2-1_0769_folding → NDPK1_no_2_fwd_complex | cytoplasm | - | - | -
NDPK1_no_2_rvs_complex_formation | PAS_chr2-1_0769_folding → NDPK1_no_2_rvs_complex | cytoplasm | - | - | -
NDPK2_no_1_fwd_complex_formation | PAS_chr2-2_0059_folding → NDPK2_no_1_fwd_complex | cytoplasm | - | - | -
NDPK2_no_1_rvs_complex_formation | PAS_chr2-2_0059_folding → NDPK2_no_1_rvs_complex | cytoplasm | - | - | -
NDPK3_no_1_fwd_complex_formation | PAS_chr2-2_0059_folding → NDPK3_no_1_fwd_complex | cytoplasm | - | - | -
NDPK3_no_1_rvs_complex_formation | PAS_chr2-2_0059_folding → NDPK3_no_1_rvs_complex | cytoplasm | - | - | -
NDPK4_no_1_fwd_complex_formation | PAS_chr2-2_0059_folding → NDPK4_no_1_fwd_complex | cytoplasm | - | - | -
NDPK4_no_1_rvs_complex_formation | PAS_chr2-2_0059_folding → NDPK4_no_1_rvs_complex | cytoplasm | - | - | -
NDPK5_no_1_fwd_complex_formation | PAS_chr2-2_0059_folding → NDPK5_no_1_fwd_complex | cytoplasm | - | - | -
NDPK5_no_1_rvs_complex_formation | PAS_chr2-2_0059_folding → NDPK5_no_1_rvs_complex | cytoplasm | - | - | -
NDPK5_no_2_fwd_complex_formation | PAS_chr2-1_0769_folding → NDPK5_no_2_fwd_complex | cytoplasm | - | - | -
NDPK5_no_2_rvs_complex_formation | PAS_chr2-1_0769_folding → NDPK5_no_2_rvs_complex | cytoplasm | - | - | -
NDPK6_no_1_fwd_complex_formation | PAS_chr2-2_0059_folding → NDPK6_no_1_fwd_complex | cytoplasm | - | - | -
NDPK6_no_1_rvs_complex_formation | PAS_chr2-2_0059_folding → NDPK6_no_1_rvs_complex | cytoplasm | - | - | -
NDPK7_no_1_fwd_complex_formation | PAS_chr2-2_0059_folding → NDPK7_no_1_fwd_complex | cytoplasm | - | - | -
NDPK7_no_1_rvs_complex_formation | PAS_chr2-2_0059_folding → NDPK7_no_1_rvs_complex | cytoplasm | - | - | -
NDPK8_no_1_fwd_complex_formation | PAS_chr2-2_0059_folding → NDPK8_no_1_fwd_complex | cytoplasm | - | - | -
NDPK8_no_1_rvs_complex_formation | PAS_chr2-2_0059_folding → NDPK8_no_1_rvs_complex | cytoplasm | - | - | -
NMNAT_no_1_fwd_complex_formation | PAS_chr1-4_0181_folding → NMNAT_no_1_fwd_complex | cytoplasm | - | - | -
NMNATm_no_1_fwd_complex_formation | PAS_chr1-4_0181_folding → NMNATm_no_1_fwd_complex | cytoplasm | - | - | -
NNAMr_no_1_fwd_complex_formation | PAS_chr3_0361_folding → NNAMr_no_1_fwd_complex | cytoplasm | - | - | -
NNAMr_no_1_rvs_complex_formation | PAS_chr3_0361_folding → NNAMr_no_1_rvs_complex | cytoplasm | - | - | -
NNAMrm_no_1_fwd_complex_formation | PAS_chr3_0361_folding → NNAMrm_no_1_fwd_complex | cytoplasm | - | - | -
NNAMrm_no_1_rvs_complex_formation | PAS_chr3_0361_folding → NNAMrm_no_1_rvs_complex | cytoplasm | - | - | -
NNAT_no_1_fwd_complex_formation | PAS_chr1-4_0181_folding → NNAT_no_1_fwd_complex | cytoplasm | - | - | -
NNATm_no_1_fwd_complex_formation | PAS_chr1-4_0181_folding → NNATm_no_1_fwd_complex | cytoplasm | - | - | -
NNDPR_no_1_fwd_complex_formation | PAS_chr3_0915_folding → NNDPR_no_1_fwd_complex | cytoplasm | - | - | -